One subsystem of FNED7-bin-5_model_KBase_model (celawson87/reverseEcology), a genome-scale metabolic model of an organism or community that the file does not name: 7 reactions and 3 genes.
The model file names no subsystems; reactions are grouped by the subsystem or pathway that their identifiers have in BiGG, VMH, KEGG or MetaCyc, so a group may be only a fragment of its pathway.

1. rxn04723, EC 1.2.1.-
   H2O + NAD + 3-Methylsalicylaldehyde <=> NADH + 2 H+ + 3-Methylsalicylate  (cytosol_0)
   Genes: FNED7-bin-5.genome.CDS.1522

2. 2 naphthylmethanol NAD oxidoreductase, EC 1.1.1.1
   NAD + (2-Naphthyl)methanol <=> NADH + H+ + 2-Naphthaldehyde  (cytosol_0)
   Genes: FNED7-bin-5.genome.CDS.2310 or FNED7-bin-5.genome.CDS.1172

3. rxn04737, EC 1.2.1.-
   H2O + NAD + 2-Naphthaldehyde <=> NADH + 2 H+ + 2-Naphthoic acid  (cytosol_0)
   Genes: FNED7-bin-5.genome.CDS.1522

4. salicylaldehyde:NAD+ oxidoreductase, EC 1.2.1.-, 1.2.1.65
   H2O + NAD + Salicylaldehyde <=> NADH + 2 H+ + SALC  (cytosol_0)
   Genes: FNED7-bin-5.genome.CDS.1522

5. 1 hydroxymethylnaphthalene NAD oxidoreductase, EC 1.1.1.1
   NAD + 1-Naphthalenemethanol <=> NADH + H+ + 1-Naphthaldehyde  (cytosol_0)
   Genes: FNED7-bin-5.genome.CDS.1172 or FNED7-bin-5.genome.CDS.2310

6. rxn04727, EC 1.2.1.-
   H2O + NAD + 1-Naphthaldehyde <=> NADH + 2 H+ + 1-Naphthoic acid  (cytosol_0)
   Genes: FNED7-bin-5.genome.CDS.1522

7. rxn04744, EC 1.2.1.-
   H2O + NAD + 4-Hydroxymethylsalicylaldehyde <=> NADH + 2 H+ + 4-Hydroxymethylsalicylate  (cytosol_0)
   Genes: FNED7-bin-5.genome.CDS.1522

Subsystem: Naphthalene degradation